Glycolysis in an organism or community that the file does not name
Subsystem of iBif452 (opencobra/cobratoolbox), a genome-scale metabolic model of an organism or community that the file does not name. It holds 19 reactions and 23 genes.

reaction | equation | compartment | EC | gene rule | PMID
FBA: fructose-bisphosphate aldolase | D-Fructose 1,6-bisphosphate_C6H14O12P2 ⇌ Dihydroxyacetone phosphate_C3H7O6P + Glyceraldehyde 3-phosphate_C3H7O6P | cytosol | 4.1.2.13 | BIFADO_00232 | -
TPI: triose-phosphate isomerase | Dihydroxyacetone phosphate_C3H7O6P ⇌ Glyceraldehyde 3-phosphate_C3H7O6P | cytosol | 5.3.1.1 | BIFADO_01150 | -
GAPD: glyceraldehyde-3-phosphate dehydrogenase | Phosphate_H3O4P + Glyceraldehyde 3-phosphate_C3H7O6P + NAD+_C21H27N7O14P2 ⇌ H+ + 3-Phospho-D-glyceroyl phosphate_C3H8O10P2 + NADH_C21H29N7O14P2 | cytosol | 1.2.1.12 | BIFADO_02178 | -
ALCD2x: alcohol dehydrogenase (ethanol) | Ethanol_C2H6O + NAD+_C21H27N7O14P2 ⇌ H+ + NADH_C21H29N7O14P2 + Acetaldehyde_C2H4O | cytosol | 1.1.1.1 | BIFADO_00569 | -
PGK: phosphoglycerate kinase | ATP_C10H16N5O13P3 + 3-Phospho-D-glycerate_C3H7O7P ⇌ ADP_C10H15N5O10P2 + 3-Phospho-D-glyceroyl phosphate_C3H8O10P2 | cytosol | 2.7.2.3 | BIFADO_01149 | -
PYK: pyruvate kinase | ADP_C10H15N5O10P2 + H+ + Phosphoenolpyruvate_C3H5O6P → ATP_C10H16N5O13P3 + Pyruvate_C3H4O3 | cytosol | 2.7.1.40 | BIFADO_01342 | -
HEX4: polyphosphate glucokinase | ATP_C10H16N5O13P3 + D-Glucose_C6H12O6 → ADP_C10H15N5O10P2 + H+ + D-Glucose 6-phosphate_C6H13O9P | cytosol | 2.7.1.63 | BIFADO_01985 | -
PGI: glucose-6-phosphate isomerase | D-Glucose 6-phosphate_C6H13O9P ⇌ D-Fructose 6-phosphate_C6H13O9P | cytosol | 5.3.1.9 | BIFADO_00460 | -
F6PP_bifido_shunt: fructose-6-phosphate phosphoketolase | Phosphate_H3O4P + D-Fructose 6-phosphate_C6H13O9P → H2O_H2O + Acetyl phosphate_C2H5O5P + D-Erythrose 4-phosphate_C4H9O7P | cytosol | 4.1.2.22 | BIFADO_01330 | -
ENO: enolase | D-Glycerate 2-phosphate_C3H7O7P ⇌ H2O_H2O + Phosphoenolpyruvate_C3H5O6P | cytosol | 4.2.1.11 | BIFADO_01010 | -
PGMT: phosphoglucomutase | D-Glucose 1-phosphate_C6H13O9P ⇌ D-Glucose 6-phosphate_C6H13O9P | cytosol | 5.4.2.2 | BIFADO_00621 | -
GLGC: glucose-1-phosphate adenylyltransferase | ATP_C10H16N5O13P3 + H+ + D-Glucose 1-phosphate_C6H13O9P → ADPglucose_C16H23N5O15P2 + Diphosphate_H4O7P2 | cytosol | 2.7.7.27 | BIFADO_01297 | - Closed in the default model.
GLCS1: glycogen synthase (ADPGlc) | ADPglucose_C16H23N5O15P2 → ADP_C10H15N5O10P2 + H+ + glycogen_C6H10O5 | cytosol | 2.4.1.21 | BIFADO_01255 | - Closed in the default model.
GLCP: glycogen phosphorylase | Phosphate_H3O4P + glycogen_C6H10O5 ⇌ D-Glucose 1-phosphate_C6H13O9P | cytosol | 2.4.1.1 | BIFADO_00189 | -
GLBRAN2: 1,4-alpha-glucan branching enzyme (glycogen to  bglycogen) | glycogen_C6H10O5 → branching glycogen_C6H10O5 | cytosol | 2.4.1.18 | BIFADO_01354 | - Closed in the default model.
GLCP2: glycogen phosphorylase | Phosphate_H3O4P + branching glycogen_C6H10O5 → D-Glucose 1-phosphate_C6H13O9P | cytosol | 2.4.1.1 | BIFADO_00189 | - Closed in the default model.
GLDBRAN2: glycogen debranching enzyme (bglycogen to  glycogen) | branching glycogen_C6H10O5 → glycogen_C6H10O5 | cytosol | 2.4.1.18 | BIFADO_00560 and BIFADO_01336 | -
PGM: phosphoglycerate mutase | D-Glycerate 2-phosphate_C3H7O7P ⇌ 3-Phospho-D-glycerate_C3H7O7P | cytosol | 5.4.2.1 | BIFADO_00081 and BIFADO_00085 and BIFADO_00641 and BIFADO_01318 and BIFADO_02496 | -
FLDR: flavodoxin reductase (NADPH) | H+ + NADP+_C21H28N7O17P3 + 2 Reduced ferredoxin_X ⇌ NADPH_C21H30N7O17P3 + 2 Oxidized ferredoxin_X | cytosol | 1.19.1.1, 1.19.1. | BIFADO_00222 | -